Valine degradation in Mus musculus
Subsystem of mitoMAP (conservative Mouse-GEM GPR patch) (james-os/Metabolic-pipeline), a genome-scale metabolic model of Mus musculus. It holds 6 reactions and 24 genes.

1. VALTAm L-Valine + 2-Oxoglutarate --> 3-Methyl-2-oxobutanoicacid + L-Glutamate (VALTAm)
   2-Oxoglutarate + L-Valine <=> 3-Methyl-2-oxobutanoic acid + L-Glutamate  (mitochondrion)
   Genes: Bcat2 or ENSG00000105552

2. OIVD2m NAD+ + CoA + 3-Methyl-2-oxobutanoicacid -> NADH + CO2 + 2-Methylpropanoyl-CoA (OIVD2m), EC 1.2.1.25
   3-Methyl-2-oxobutanoic acid + CoA + NAD => CO2 + 2-Methylpropanoyl-CoA + NADH  (mitochondrion)
   Genes: (Bckdha and Bckdhb and Dbt and Dld) or (ENSG00000248098 and ENSG00000083123 and ENSG00000137992 and ENSG00000091140)

3. r0560 2-Methylpropanoyl-CoA + Q --> 2-Methylprop-2-enoyl-CoA + QH2 (r0560)
   2-Methylpropanoyl-CoA + Ubiquinone => 2-Methylprop-2-enoyl-CoA + Ubiquinol  (mitochondrion)
   Genes: (Acads or ENSG00000122971) or Acadsb

4. ECOAH12m 2-Methylprop-2-enoyl-CoA + H2O --> (S)-3-Hydroxyisobutyryl-CoA (ECOAH12m), EC 4.2.1.17
   2-Methylprop-2-enoyl-CoA + H2O <=> (S)-3-Hydroxyisobutyryl-CoA  (mitochondrion)
   Genes: ((Echs1 or ENSG00000127884) or Ehhadh) or Hadha

5. 3HBCOAHLm (S)-3-Hydroxyisobutyryl-CoA + H2O --> CoA + (S)-3-Hydroxyisobutyrate (3HBCOAHLm), EC 3.1.2.4
   (S)-3-Hydroxyisobutyryl-CoA + H2O <=> 3-Hydroxy-2-methylpropanoate + CoA + H  (mitochondrion)
   Genes: Hibch or ENSG00000198130

6. HIBDm (S)-3-Hydroxyisobutyrate + NAD+ --> (S)-Methylmalonatesemialdehyde + NADH + H+ (HIBDm), EC 1.1.1.31
   3-Hydroxy-2-methylpropanoate + NAD <=> 2-Methyl-3-oxopropanoate + H + NADH  (mitochondrion)
   Genes: (Hibadh or Hadh or ENSG00000106049 or ENSG00000138796) or Hsd17b10